One subsystem of Results_IEM_Recon3DStar (opencobra/COBRA.papers), a genome-scale metabolic model of Homo sapiens: 150 reactions and 78 genes (part 2 of 2).

84. Glycerol-3-Phosphate Dehydrogenase [NAD (P)+], EC 2.7.4.14
   H+ + NADPH + Dihydroxyacetone phosphate => NADP+ + Glycerol 3-phosphate  (cytosol)
   Genes: GPD1
   Evidence: PMID 10462544, 11912132

85. Sn-Glycerol-3-Phosphate: (Acceptor) 2-Oxidoreductase
   FAD + Glycerol 3-phosphate => Dihydroxyacetone phosphate + FADH2  (cytosol)
   Genes: GPD2

86. Sn-Glycero-3-Phosphocholine Cholinephosphohydrolase, EC 3.6.3.44, 3.6.3.1
   H2O + Sn-Glycero-3-phosphocholine => H+ + Choline phosphate + Glycerol  (cytosol)
   Genes: ENPP6
   Evidence: PMID 10856719
   Note: vescicular transport of phospholipids into the cell

87. Choline Phosphate Cytididyltransferase, EC 2.7.7.15
   H+ + CTP + Choline phosphate => Diphosphate + CDPcholine  (cytosol)
   Genes: PCYT1A or PCYT1B

88. Glycerol:NADP+ Oxidoreductase, EC 1.1.5.3
   NADP+ + Glycerol => H+ + NADPH + D-Glyceraldehyde  (cytosol)
   Genes: AKR1B1 or AKR1A1
   Evidence: PMID 11955283, 2115809, 2923620, 3338458, 340460, 8401296, 8549872, 8579375, 9171333, 9244403, 9559543

89. Glycerol Kinase
   ATP + Glycerol => H+ + ADP + Glycerol 3-phosphate  (cytosol)
   Genes: GK or GK2 or GK or GK3

90. Sphingomyelin Synthase, Formation of Sm (D18:1/14:0), EC 2.3.1.43
   Phosphatidylcholine (homo sapiens) + Ceramide (homo sapiens) => Diacylglycerol (homo sapiens) + Sm (D18:1/14:0), Sphingomyelin  (cytosol)
   Genes: SGMS1 or SGMS2
   Evidence: PMID 22566575

91. Diacylglycerol Phosphate Kinase (Homo Sapiens), EC 2.7.1.107
   ATP + Diacylglycerol (homo sapiens) => H+ + ADP + Phosphatidic acid (homo sapiens)  (cytosol)
   Genes: DGKI or DGKB or DGKZ or DGKH or DGKG or DGKB or DGKZ or DGKD or DGKA or DGKH or DGKE or DGKZ or DGKB or DGKD or DGKQ
   Evidence: PMID 12381379, 15016824

92. Sphingomyelin Synthase, Formation of Sm (D18:1/21:0), EC 2.3.1.43
   Phosphatidylcholine (homo sapiens) + Ceramide (homo sapiens) => Diacylglycerol (homo sapiens) + Sm (D18:1/21:0), Sphingomyelin  (cytosol)
   Genes: SGMS1 or SGMS2
   Evidence: PMID 22566575
   Note: smiley solution for gap filling

93. Sphingomyelin Synthase, Formation of Sm (D18:1/22:1), EC 2.3.1.43
   Phosphatidylcholine (homo sapiens) + Ceramide (homo sapiens) => Diacylglycerol (homo sapiens) + Sm (D18:1/22:1), Sphingomyelin  (cytosol)
   Genes: SGMS1 or SGMS2
   Evidence: PMID 22566575
   Note: smiley solution for gap filling

94. Sphingomyelin Synthase, Formation of Sm (D18:1/22:0), EC 2.3.1.43
   Phosphatidylcholine (homo sapiens) + Ceramide (homo sapiens) => Diacylglycerol (homo sapiens) + Sm (D18:1/22:0), Sphingomyelin  (cytosol)
   Genes: SGMS1 or SGMS2
   Evidence: PMID 22566575
   Note: present in lung. The second pathway for PA synthesis utilizes the peroxisomal enzyme, DHAP acyltransferase, that generates acyl-DHAP from DHAP. This intermediate is then converted to lyso-PA in a NADPH-dependent reaction catalyzed by acyl-DHAP reductase. It was demonstrated that 60% of PA may be synthesized via this pathway [34].

95. Sphingomyelin Synthase, Formation of Sm (D18:1/23:0), EC 2.3.1.43
   Phosphatidylcholine (homo sapiens) + Ceramide (homo sapiens) => Diacylglycerol (homo sapiens) + Sm (D18:1/23:0), Sphingomyelin  (cytosol)
   Genes: SGMS1 or SGMS2
   Evidence: PMID 22566575
   Note: smiley solution for gap filling

96. Sphingomyelin Synthase, Formation of Sm (D18:0/24:1), EC 2.3.1.43
   Phosphatidylcholine (homo sapiens) + Ceramide (homo sapiens) => Diacylglycerol (homo sapiens) + Sm (D18:0/24:1), Sphingomyelin  (cytosol)
   Genes: SGMS1 or SGMS2
   Evidence: PMID 22566575
   Note: L-3-Phenyllactic acid (or PLA) is a chiral aromatic compound involved in phenylalanine metabolism. It is likely produced from phenylpyruvate via the action of lactate dehydrogenase. The D-form of this organic acid is typically derived from bacterial sources while the L-form is almost certainly endogenous. Levels of phenyllactate are normally very low in blood or urine. High levels of PLA in the urine or blood are often indicative of phenylketonuria (PKU) and hyperphenylalaninemia (HPA).

97. Sphingomyelin Synthase, Formation of Sm (D18:0/24:0), EC 2.3.1.43
   Phosphatidylcholine (homo sapiens) + Ceramide (homo sapiens) => Diacylglycerol (homo sapiens) + Sm (D18:0/24:0), Sphingomyelin  (cytosol)
   Genes: SGMS1 or SGMS2
   Evidence: PMID 22566575
   Note: smiley solution for gap filling

98. Sphingomyelin Synthase, Formation of Sm (D18:0/24:0), EC 2.3.1.43
   Phosphatidylcholine (homo sapiens) + Ceramide (homo sapiens) => Diacylglycerol (homo sapiens) + Sm (D18:0/25:0), Sphingomyelin  (cytosol)
   Genes: SGMS1 or SGMS2
   Evidence: PMID 22566575, 10393134, 11304730
   Note: GPR taken from Recon. Occurs in natural fats, e.g. Cottonseed oil Myristoleic acid is a monounsaturated fatty acid that represent approximately 0.3 - 0.7% of the total fatty acid composition of adipose tissue triacylglycerol in human. (PMID 10393134); It has been suggested that his cytotoxic and effective cell death inducer activity could be used for the treatment of prostate cancer. (PMID 11304730); Myristoleic acid, or 9-tetradecenoic acid, is an omega-5 fatty acid. It is biosynthesized from myristic acid by the enzyme delta-9 desaturase, but it is uncommon in nature. One of the major source

99. Sphingomyelin Synthase, Formation of Sm (D18:1/15:0), EC 2.3.1.43
   Phosphatidylcholine (homo sapiens) + Ceramide (homo sapiens) => Diacylglycerol (homo sapiens) + Sm (D18:1/15:0), Sphingomyelin  (cytosol)
   Genes: SGMS1 or SGMS2
   Evidence: PMID 22566575
   Note: smiley solution for gap filling

100. Sphingomyelin Synthase, Formation of Sm (D18:1/16:1), EC 2.7.8.27
   Phosphatidylcholine (homo sapiens) + Ceramide (homo sapiens) => Diacylglycerol (homo sapiens) + Sm (D18:1/16:1), Sphingomyelin  (cytosol)
   Genes: SGMS1 or SGMS2
   Note: Sphingomyelins are synthesized by the transfer of phosphorylcholine from phosphatidylcholine to a ceramide in a reaction catalyzed by sphingomyelin synthase.

101. Sphingomyelin Synthase, Formation of Sm (D18:1/16:0), EC 2.7.8.27
   Phosphatidylcholine (homo sapiens) + Ceramide (homo sapiens) => Diacylglycerol (homo sapiens) + Sm (D18:1/16:0), Sphingomyelin  (cytosol)
   Genes: SGMS1 or SGMS2
   Note: Sphingomyelins are synthesized by the transfer of phosphorylcholine from phosphatidylcholine to a ceramide in a reaction catalyzed by sphingomyelin synthase.

102. Sphingomyelin Synthase, Formation of Sm (D18:1/17:0), EC 2.7.8.27
   Phosphatidylcholine (homo sapiens) + Ceramide (homo sapiens) => Diacylglycerol (homo sapiens) + Sm (D18:1/17:0), Sphingomyelin  (cytosol)
   Genes: SGMS1 or SGMS2
   Note: Sphingomyelins are synthesized by the transfer of phosphorylcholine from phosphatidylcholine to a ceramide in a reaction catalyzed by sphingomyelin synthase.

103. Sphingomyelin Synthase, Formation of Sm (D18:1/18:0), EC 2.7.8.27
   Phosphatidylcholine (homo sapiens) + Ceramide (homo sapiens) => Diacylglycerol (homo sapiens) + Sm (D18:1/18:0), Sphingomyelin  (cytosol)
   Genes: SGMS1 or SGMS2
   Note: Sphingomyelins are synthesized by the transfer of phosphorylcholine from phosphatidylcholine to a ceramide in a reaction catalyzed by sphingomyelin synthase.

104. Sphingomyelin Synthase, Formation of Sm (D18:1/18:1), EC 2.7.8.27
   Phosphatidylcholine (homo sapiens) + Ceramide (homo sapiens) => Diacylglycerol (homo sapiens) + Sm (D18:1/18:1), Sphingomyelin  (cytosol)
   Genes: SGMS1 or SGMS2
   Note: Sphingomyelins are synthesized by the transfer of phosphorylcholine from phosphatidylcholine to a ceramide in a reaction catalyzed by sphingomyelin synthase.

105. Sphingomyelin Synthase, Formation of Sm (D18:1/20:1), EC 2.7.8.27
   Phosphatidylcholine (homo sapiens) + Ceramide (homo sapiens) => Diacylglycerol (homo sapiens) + Sm (D18:1/20:1), Sphingomyelin  (cytosol)
   Genes: SGMS1 or SGMS2
   Note: Sphingomyelins are synthesized by the transfer of phosphorylcholine from phosphatidylcholine to a ceramide in a reaction catalyzed by sphingomyelin synthase.

106. Sphingomyelin Synthase, Formation of Sm (D18:1/20:0), EC 2.7.8.27
   Phosphatidylcholine (homo sapiens) + Ceramide (homo sapiens) => Diacylglycerol (homo sapiens) + Sm (D18:1/20:0), Sphingomyelin  (cytosol)
   Genes: SGMS1 or SGMS2
   Note: Sphingomyelins are synthesized by the transfer of phosphorylcholine from phosphatidylcholine to a ceramide in a reaction catalyzed by sphingomyelin synthase.

107. Formation of 1-Myristoylglycerophosphocholine by Phospholipase A2, EC 3.1.1.13
   H2O + Phosphatidylcholine (homo sapiens) => H+ + R total 2 position + 1-Myristoylglycerophosphocholine  (cytosol)
   Genes: PLA2G6 or PLA2G2A or PLA2G6 or PLA2G3 or PLA2G4A or PLA2G12A or PLA2G5 or PLA2G2F or PLA2G4B or PLA2G4E
   Evidence: PMID 377822
   Note: Hepatic cholesterol esterifying and cholesterol ester hydrolysing enzymes were characterized long ago in the rat [40]. This enzyme has maximal hydrolysing activity at pH 4.5-5.0, with some tailing to neutral pH. The hydrolase requires no co-factors, is stimulated by low concentrations of the surfactant Triton X-100, and is inhibited by sulfhydryl-blocking agents [21]. Stokke subsequently established that this acid cholesterol ester hydrolase (CEH) is of lysosomal origin in the calf, and presumably also in man [22].

108. Formation of 1-Oleoylglycerophosphocholine (Delta 9) by Phospholipase A2, EC 3.1.1.13
   H2O + Phosphatidylcholine (homo sapiens) => H+ + R total 2 position + 1-Oleoylglycerophosphocholine (Delta 9)  (cytosol)
   Genes: PLA2G6 or PLA2G2A or PLA2G6 or PLA2G3 or PLA2G4A or PLA2G12A or PLA2G5 or PLA2G2F or PLA2G4B or PLA2G4E
   Evidence: PMID 377822
   Note: Hepatic cholesterol esterifying and cholesterol ester hydrolysing enzymes were characterized long ago in the rat [40]. This enzyme has maximal hydrolysing activity at pH 4.5-5.0, with some tailing to neutral pH. The hydrolase requires No co-factors, is stimulated by low concentrations of the surfactant Triton X-100, and is inhibited by sulfhydryl-blocking agents [21]. Stokke subsequently established that this acid cholesterol ester hydrolase (CEH) is of lysosomal origin in the calf, and presumably also in man [22].

109. Formation of 1-Palmitoleoylglycerophosphocholine (Delta 9) by Phospholipase A2, EC 3.1.1.13
   H2O + Phosphatidylcholine (homo sapiens) => H+ + R total 2 position + 1-Palmitoleoylglycerophosphocholine (Delta 9)  (cytosol)
   Genes: PLA2G6 or PLA2G2A or PLA2G6 or PLA2G3 or PLA2G4A or PLA2G12A or PLA2G5 or PLA2G2F or PLA2G4B or PLA2G4E
   Evidence: PMID 377822
   Note: Hepatic cholesterol esterifying and cholesterol ester hydrolysing enzymes were characterized long ago in the rat [40]. This enzyme has maximal hydrolysing activity at pH 4.5-5.0, with some tailing to neutral pH. The hydrolase requires no co-factors, is stimulated by low concentrations of the surfactant Triton X-100, and is inhibited by sulfhydryl-blocking agents [21]. Stokke subsequently established that this acid cholesterol ester hydrolase (CEH) is of lysosomal origin in the calf, and presumably also in man [22].

110. Formation of 1-Palmitoylglycerophosphocholine by Phospholipase A2, EC 3.1.1.3
   H2O + Phosphatidylcholine (homo sapiens) => H+ + R total 2 position + 1-Palmitoylglycerophosphocholine  (cytosol)
   Genes: PLA2G6 or PLA2G2A or PLA2G6 or PLA2G3 or PLA2G4A or PLA2G12A or PLA2G5 or PLA2G2F or PLA2G4B or PLA2G4E
   Evidence: PMID 11717312
   Note: Generic diacyl-glycerol is included as the precise fatty acid composition of dag_hs is unknown.

111. Formation of 1-Stearoylglycerophosphocholine by Phospholipase A2, EC 3.1.1.3
   H2O + Phosphatidylcholine (homo sapiens) => H+ + R total 2 position + 1-Stearoylglycerophosphocholine  (cytosol)
   Genes: PLA2G6 or PLA2G2A or PLA2G6 or PLA2G3 or PLA2G4A or PLA2G12A or PLA2G5 or PLA2G2F or PLA2G4B or PLA2G4E
   Evidence: PMID 11717312
   Note: Generic diacyl-glycerol is included as the precise fatty acid composition of dag_hs is unknown.

112. Formation of 2-Linoleoylglycerophosphocholine by Phospholipase A2, EC 3.1.1.3
   H2O + Phosphatidylcholine (homo sapiens) => H+ + R total 2 position + 2-Linoleoylglycerophosphocholine  (cytosol)
   Genes: PLA2G6 or PLA2G2A or PLA2G6 or PLA2G3 or PLA2G4A or PLA2G12A or PLA2G5 or PLA2G2F or PLA2G4B or PLA2G4E
   Evidence: PMID 11717312
   Note: Generic diacyl-glycerol is included as the precise fatty acid composition of dag_hs is unknown.

113. Formation of 2-Oleoylglycerophosphocholine by Phospholipase A2, EC 3.1.1.4
   H2O + Phosphatidylcholine (homo sapiens) => H+ + R total 2 position + 2-Oleoylglycerophosphocholine  (cytosol)
   Genes: PLA2G6 or PLA2G2A or PLA2G6 or PLA2G3 or PLA2G4A or PLA2G12A or PLA2G5 or PLA2G2F or PLA2G4B or PLA2G4E
   Evidence: PMID 19570538, 18220755
   Note: Lysophopshatidyl-choline (LPC) is derived from polar surface phosphatidylcholine (PC) of lipoproteins or from cell membrane-derived PC as a result of phospholipase A2 (PLA2) [8,9]. There is also a phospholipase A1 (PLA1), which is able to cleave the sn-1 ester bond [10]. Appreciable amounts of LPC are either formed in plasma by endothelial lipase [10] or by lecithin-cholesterol acyltransferase (LCAT) secreted from the liver to catalyse the transfer of fatty acids, preferentially linoleate which is in sn-2 position of phosphatidylcholine, to free cholesterol in plasma for the formation of chole

114. Formation of 2-Palmitoylglycerophosphocholine by Phospholipase A2, EC 3.1.1.4
   H2O + Phosphatidylcholine (homo sapiens) => H+ + R total 2 position + 2-Palmitoylglycerophosphocholine  (cytosol)
   Genes: PLA2G6 or PLA2G2A or PLA2G6 or PLA2G3 or PLA2G4A or PLA2G12A or PLA2G5 or PLA2G2F or PLA2G4B or PLA2G4E
   Evidence: PMID 8171289
   Note: Hydrolysis of phosphatidylethanolamine by human pancreatic phospholipase A2.

115. Formation of 2-Stearoylglycerophosphocholine by Phospholipase A2, EC 3.1.1.4
   H2O + Phosphatidylcholine (homo sapiens) => H+ + R total 2 position + 2-Stearoylglycerophosphocholine  (cytosol)
   Genes: PLA2G6 or PLA2G2A or PLA2G6 or PLA2G3 or PLA2G4A or PLA2G12A or PLA2G5 or PLA2G2F or PLA2G4B or PLA2G4E
   Evidence: PMID 19570538, 18220755
   Note: Lysophopshatidyl-choline (LPC) is derived from polar surface phosphatidylcholine (PC) of lipoproteins or from cell membrane-derived PC as a result of phospholipase A2 (PLA2) [8,9]. There is also a phospholipase A1 (PLA1), which is able to cleave the sn-1 ester bond [10]. Appreciable amounts of LPC are either formed in plasma by endothelial lipase [10] or by lecithin-cholesterol acyltransferase (LCAT) secreted from the liver to catalyse the transfer of fatty acids, preferentially linoleate which is in sn-2 position of phosphatidylcholine, to free cholesterol in plasma for the formation of chole

116. Formation of 1-Pentadecanoylglycerophosphocholine, Sn1-Lpc (15:0) by Phospholipase A2, EC 3.1.1.4
   H2O + Phosphatidylcholine (homo sapiens) => H+ + R total 2 position + 1-Pentadecanoylglycerophosphocholine, Sn1-Lpc (15:0)  (cytosol)
   Genes: PLA2G6 or PLA2G2A or PLA2G6 or PLA2G3 or PLA2G4A or PLA2G12A or PLA2G5 or PLA2G2F or PLA2G4B or PLA2G4E
   Evidence: PMID 19570538, 18220755
   Note: Lysophopshatidyl-choline (LPC) is derived from polar surface phosphatidylcholine (PC) of lipoproteins or from cell membrane-derived PC as a result of phospholipase A2 (PLA2) [8,9]. There is also a phospholipase A1 (PLA1), which is able to cleave the sn-1 ester bond [10]. Appreciable amounts of LPC are either formed in plasma by endothelial lipase [10] or by lecithin-cholesterol acyltransferase (LCAT) secreted from the liver to catalyse the transfer of fatty acids, preferentially linoleate which is in sn-2 position of phosphatidylcholine, to free cholesterol in plasma for the formation of chole

117. Formation of 1-Arachidonoyl-Glycero-3-Phosphocholine by Phospholipase A2, EC 3.1.1.4
   H2O + Phosphatidylcholine (homo sapiens) => H+ + R total 2 position + 1-Arachidonoyl-Glycero-3-Phosphocholine  (cytosol)
   Genes: PLA2G6 or PLA2G2A or PLA2G6 or PLA2G3 or PLA2G4A or PLA2G12A or PLA2G5 or PLA2G2F or PLA2G4B or PLA2G4E
   Evidence: PMID 19570538, 18220755
   Note: Lysophopshatidyl-choline (LPC) is derived from polar surface phosphatidylcholine (PC) of lipoproteins or from cell membrane-derived PC as a result of phospholipase A2 (PLA2) [8,9]. There is also a phospholipase A1 (PLA1), which is able to cleave the sn-1 ester bond [10]. Appreciable amounts of LPC are either formed in plasma by endothelial lipase [10] or by lecithin-cholesterol acyltransferase (LCAT) secreted from the liver to catalyse the transfer of fatty acids, preferentially linoleate which is in sn-2 position of phosphatidylcholine, to free cholesterol in plasma for the formation of chole

118. Formation of 1-Octadeca-Trienoylglycerophosphocholine, Sn1-Lpc (18:3, Delta 9, 12, 15) by Phospholipase A2, EC 3.1.1.4
   H2O + Phosphatidylcholine (homo sapiens) => H+ + R total 2 position + 1-Octadeca-Trienoylglycerophosphocholine, Sn1-Lpc (18:3, Delta 9, 12, 15)  (cytosol)
   Genes: PLA2G6 or PLA2G2A or PLA2G6 or PLA2G3 or PLA2G4A or PLA2G12A or PLA2G5 or PLA2G2F or PLA2G4B or PLA2G4E
   Evidence: PMID 1464738
   Note: Phosphatidylinositol hydrolysis by phospholipase A2 and C activities in human peripheral blood neutrophils.

119. Formation of 1-Octadeca-Trienoylglycerophosphocholine, Sn1-Lpc (18:3, Delta 6, 9, 12) by Phospholipase A2, EC 3.1.1.4
   H2O + Phosphatidylcholine (homo sapiens) => H+ + R total 2 position + 1-Octadeca-Trienoylglycerophosphocholine, Sn1-Lpc (18:3, Delta 6, 9, 12)  (cytosol)
   Genes: PLA2G6 or PLA2G2A or PLA2G6 or PLA2G3 or PLA2G4A or PLA2G12A or PLA2G5 or PLA2G2F or PLA2G4B or PLA2G4E
   Evidence: PMID 19570538, 18220755
   Note: Lysophopshatidyl-choline (LPC) is derived from polar surface phosphatidylcholine (PC) of lipoproteins or from cell membrane-derived PC as a result of phospholipase A2 (PLA2) [8,9]. There is also a phospholipase A1 (PLA1), which is able to cleave the sn-1 ester bond [10]. Appreciable amounts of LPC are either formed in plasma by endothelial lipase [10] or by lecithin-cholesterol acyltransferase (LCAT) secreted from the liver to catalyse the transfer of fatty acids, preferentially linoleate which is in sn-2 position of phosphatidylcholine, to free cholesterol in plasma for the formation of chole

120. Formation of 1-NoNADecanoylglycerophosphocholine, Sn1-Lpc (19:0) by Phospholipase A2, EC 3.1.1.4
   H2O + Phosphatidylcholine (homo sapiens) => H+ + R total 2 position + 1-Nonadecanoylglycerophosphocholine, Sn1-Lpc (19:0)  (cytosol)
   Genes: PLA2G6 or PLA2G2A or PLA2G6 or PLA2G3 or PLA2G4A or PLA2G12A or PLA2G5 or PLA2G2F or PLA2G4B or PLA2G4E
   Evidence: PMID 19570538, 18220755
   Note: Lysophopshatidyl-choline (LPC) is derived from polar surface phosphatidylcholine (PC) of lipoproteins or from cell membrane-derived PC as a result of phospholipase A2 (PLA2) [8,9]. There is also a phospholipase A1 (PLA1), which is able to cleave the sn-1 ester bond [10]. Appreciable amounts of LPC are either formed in plasma by endothelial lipase [10] or by lecithin-cholesterol acyltransferase (LCAT) secreted from the liver to catalyse the transfer of fatty acids, preferentially linoleate which is in sn-2 position of phosphatidylcholine, to free cholesterol in plasma for the formation of chole

121. Formation of 1-Eicosenoylglycerophosphocholine (Delta 11) , Sn1-Lpc (20:1) by Phospholipase A2, EC 3.1.1.4
   H2O + Phosphatidylcholine (homo sapiens) => H+ + R total 2 position + 1-Eicosenoylglycerophosphocholine (Delta 11) ,Sn1-Lpc (20:1)  (cytosol)
   Genes: PLA2G6 or PLA2G2A or PLA2G6 or PLA2G3 or PLA2G4A or PLA2G12A or PLA2G5 or PLA2G2F or PLA2G4B or PLA2G4E
   Evidence: PMID 8171289
   Note: Hydrolysis of phosphatidylethanolamine by human pancreatic phospholipase A2.

122. Formation of 1-Eicosatetraenoylglycerophosphocholine (Delta 8, 11, 14, 17), Sn1-Lpc (20:4) by Phospholipase A2, EC 3.1.1.4
   H2O + Phosphatidylcholine (homo sapiens) => H+ + R total 2 position + 1-Eicosatetraenoylglycerophosphocholine (Delta 8, 11, 14, 17), Sn1-Lpc (20:4)  (cytosol)
   Genes: PLA2G6 or PLA2G2A or PLA2G6 or PLA2G3 or PLA2G4A or PLA2G12A or PLA2G5 or PLA2G2F or PLA2G4B or PLA2G4E
   Evidence: PMID 19570538, 18220755
   Note: Lysophopshatidyl-choline (LPC) is derived from polar surface phosphatidylcholine (PC) of lipoproteins or from cell membrane-derived PC as a result of phospholipase A2 (PLA2) [8,9]. There is also a phospholipase A1 (PLA1), which is able to cleave the sn-1 ester bond [10]. Appreciable amounts of LPC are either formed in plasma by endothelial lipase [10] or by lecithin-cholesterol acyltransferase (LCAT) secreted from the liver to catalyse the transfer of fatty acids, preferentially linoleate which is in sn-2 position of phosphatidylcholine, to free cholesterol in plasma for the formation of chole

123. Formation of 1-Eicosapentenoylglycerophosphocholine (Delta 5, 8, 11, 14, 17), Sn1-Lpc (20:5) by Phospholipase A2, EC 3.1.1.4
   H2O + Phosphatidylcholine (homo sapiens) => H+ + R total 2 position + 1-Eicosapentenoylglycerophosphocholine (Delta 5, 8, 11, 14, 17), Sn1-Lpc (20:5)  (cytosol)
   Genes: PLA2G6 or PLA2G2A or PLA2G6 or PLA2G3 or PLA2G4A or PLA2G12A or PLA2G5 or PLA2G2F or PLA2G4B or PLA2G4E
   Evidence: PMID 19570538, 18220755
   Note: Lysophopshatidyl-choline (LPC) is derived from polar surface phosphatidylcholine (PC) of lipoproteins or from cell membrane-derived PC as a result of phospholipase A2 (PLA2) [8,9]. There is also a phospholipase A1 (PLA1), which is able to cleave the sn-1 ester bond [10]. Appreciable amounts of LPC are either formed in plasma by endothelial lipase [10] or by lecithin-cholesterol acyltransferase (LCAT) secreted from the liver to catalyse the transfer of fatty acids, preferentially linoleate which is in sn-2 position of phosphatidylcholine, to free cholesterol in plasma for the formation of chole

124. Formation of 1-Docosatetraenoylglycerophosphocholine (Delta 7, 10, 13, 16), Sn1-Lpc (22:4) by Phospholipase A2, EC 3.1.1.4
   H2O + Phosphatidylcholine (homo sapiens) => H+ + R total 2 position + 1-Docosatetraenoylglycerophosphocholine (Delta 7, 10, 13, 16), Sn1-Lpc (22:4)  (cytosol)
   Genes: PLA2G6 or PLA2G2A or PLA2G6 or PLA2G3 or PLA2G4A or PLA2G12A or PLA2G5 or PLA2G2F or PLA2G4B or PLA2G4E
   Evidence: PMID 19570538, 18220755
   Note: Lysophopshatidyl-choline (LPC) is derived from polar surface phosphatidylcholine (PC) of lipoproteins or from cell membrane-derived PC as a result of phospholipase A2 (PLA2) [8,9]. There is also a phospholipase A1 (PLA1), which is able to cleave the sn-1 ester bond [10]. Appreciable amounts of LPC are either formed in plasma by endothelial lipase [10] or by lecithin-cholesterol acyltransferase (LCAT) secreted from the liver to catalyse the transfer of fatty acids, preferentially linoleate which is in sn-2 position of phosphatidylcholine, to free cholesterol in plasma for the formation of chole

125. Formation of 1-Docosapentenoylglycerophosphocholine (Delta 7, 10, 13, 16, 19), Sn1-Lpc (22:5)-W3 by Phospholipase A2, EC 3.1.1.4
   H2O + Phosphatidylcholine (homo sapiens) => H+ + R total 2 position + 1-Docosapentenoylglycerophosphocholine (Delta 7, 10, 13, 16, 19), Sn1-Lpc (22:5)-W3  (cytosol)
   Genes: PLA2G6 or PLA2G2A or PLA2G6 or PLA2G3 or PLA2G4A or PLA2G12A or PLA2G5 or PLA2G2F or PLA2G4B or PLA2G4E
   Evidence: PMID 19570538, 18220755
   Note: Lysophopshatidyl-choline (LPC) is derived from polar surface phosphatidylcholine (PC) of lipoproteins or from cell membrane-derived PC as a result of phospholipase A2 (PLA2) [8,9]. There is also a phospholipase A1 (PLA1), which is able to cleave the sn-1 ester bond [10]. Appreciable amounts of LPC are either formed in plasma by endothelial lipase [10] or by lecithin-cholesterol acyltransferase (LCAT) secreted from the liver to catalyse the transfer of fatty acids, preferentially linoleate which is in sn-2 position of phosphatidylcholine, to free cholesterol in plasma for the formation of chole

126. Formation of 1-Docosapentenoylglycerophosphocholine (Delta 4, 7, 10, 13, 16), Sn1-Lpc (22:5)-W6 by Phospholipase A2, EC 3.1.1.4
   H2O + Phosphatidylcholine (homo sapiens) => H+ + R total 2 position + 1-Docosapentenoylglycerophosphocholine (Delta 4, 7, 10, 13, 16), Sn1-Lpc (22:5)-W6  (cytosol)
   Genes: PLA2G6 or PLA2G2A or PLA2G6 or PLA2G3 or PLA2G4A or PLA2G12A or PLA2G5 or PLA2G2F or PLA2G4B or PLA2G4E
   Evidence: PMID 19570538, 18220755
   Note: Lysophopshatidyl-choline (LPC) is derived from polar surface phosphatidylcholine (PC) of lipoproteins or from cell membrane-derived PC as a result of phospholipase A2 (PLA2) [8,9]. There is also a phospholipase A1 (PLA1), which is able to cleave the sn-1 ester bond [10]. Appreciable amounts of LPC are either formed in plasma by endothelial lipase [10] or by lecithin-cholesterol acyltransferase (LCAT) secreted from the liver to catalyse the transfer of fatty acids, preferentially linoleate which is in sn-2 position of phosphatidylcholine, to free cholesterol in plasma for the formation of chole

127. Formation of 1-Docosahexenoylglycerophosphocholine (Delta 4, 7, 10, 13, 16, 19), Sn1-Lpc (22:6) by Phospholipase A2, EC 3.1.1.4
   H2O + Phosphatidylcholine (homo sapiens) => H+ + R total 2 position + 1-Docosahexenoylglycerophosphocholine (Delta 4, 7, 10, 13, 16, 19), Sn1-Lpc (22:6)  (cytosol)
   Genes: PLA2G6 or PLA2G2A or PLA2G6 or PLA2G3 or PLA2G4A or PLA2G12A or PLA2G5 or PLA2G2F or PLA2G4B or PLA2G4E
   Evidence: PMID 19570538, 18220755
   Note: Lysophopshatidyl-choline (LPC) is derived from polar surface phosphatidylcholine (PC) of lipoproteins or from cell membrane-derived PC as a result of phospholipase A2 (PLA2) [8,9]. There is also a phospholipase A1 (PLA1), which is able to cleave the sn-1 ester bond [10]. Appreciable amounts of LPC are either formed in plasma by endothelial lipase [10] or by lecithin-cholesterol acyltransferase (LCAT) secreted from the liver to catalyse the transfer of fatty acids, preferentially linoleate which is in sn-2 position of phosphatidylcholine, to free cholesterol in plasma for the formation of chole

128. Formation of 1-Dihomo-Linolenoylglycerophosphocholine (20:3, Delta 8, 11, 14), Lysopc A C20:3 by Phospholipase A2, EC 3.1.1.4
   H2O + Phosphatidylcholine (homo sapiens) => H+ + R total 2 position + 1-Dihomo-Linolenoylglycerophosphocholine (20:3, Delta 8, 11, 14), Lysopc A C20:3  (cytosol)
   Genes: PLA2G6 or PLA2G2A or PLA2G6 or PLA2G3 or PLA2G4A or PLA2G12A or PLA2G5 or PLA2G2F or PLA2G4B or PLA2G4E
   Evidence: PMID 8171289
   Note: Hydrolysis of phosphatidylethanolamine by human pancreatic phospholipase A2.

129. Formation of 1-Lignocericylglycerophosphocholine (24:0), Lysopc A C24 by Phospholipase A2, EC 3.1.1.4
   H2O + Phosphatidylcholine (homo sapiens) => H+ + R total 2 position + 1-Lignocericylglycerophosphocholine (24:0), Lysopc A C24  (cytosol)
   Genes: PLA2G6 or PLA2G2A or PLA2G6 or PLA2G3 or PLA2G4A or PLA2G12A or PLA2G5 or PLA2G2F or PLA2G4B or PLA2G4E
   Evidence: PMID 8171289
   Note: Hydrolysis of phosphatidylethanolamine by human pancreatic phospholipase A2.

130. Formation of Lysopc A C26:1 (Delta 5) by Phospholipase A2, EC 3.1.1.4
   H2O + Phosphatidylcholine (homo sapiens) => H+ + R total 2 position + Lysopc A C26:1 (Delta 5)  (cytosol)
   Genes: PLA2G6 or PLA2G2A or PLA2G6 or PLA2G3 or PLA2G4A or PLA2G12A or PLA2G5 or PLA2G2F or PLA2G4B or PLA2G4E
   Evidence: PMID 8171289
   Note: Hydrolysis of phosphatidylethanolamine by human pancreatic phospholipase A2.

131. Formation of Lysopc A C28:1 (Delta 5) by Phospholipase A2, EC 3.1.1.4
   H2O + Phosphatidylcholine (homo sapiens) => H+ + R total 2 position + Lysopc A C28:1 (Delta 5)  (cytosol)
   Genes: PLA2G6 or PLA2G2A or PLA2G6 or PLA2G3 or PLA2G4A or PLA2G12A or PLA2G5 or PLA2G2F or PLA2G4B or PLA2G4E
   Evidence: PMID 8171289
   Note: Hydrolysis of phosphatidylethanolamine by human pancreatic phospholipase A2.

132. Formation of Lysopc A C28:0 by Phospholipase A2, EC 3.1.1.4
   H2O + Phosphatidylcholine (homo sapiens) => H+ + R total 2 position + Lysopc A C28:0  (cytosol)
   Genes: PLA2G6 or PLA2G2A or PLA2G6 or PLA2G3 or PLA2G4A or PLA2G12A or PLA2G5 or PLA2G2F or PLA2G4B or PLA2G4E
   Evidence: PMID 8171289
   Note: Hydrolysis of phosphatidylethanolamine by human pancreatic phospholipase A2.

133. Formation of 1-Docosahexaenoylglycerophosphocholine by Phospholipase A2, EC 3.1.1.4
   H2O + Phosphatidylcholine (homo sapiens) => H+ + R total 2 position + 1-Docosahexaenoylglycerophosphocholine  (cytosol)
   Genes: PLA2G6 or PLA2G2A or PLA2G6 or PLA2G3 or PLA2G4A or PLA2G12A or PLA2G5 or PLA2G2F or PLA2G4B or PLA2G4E
   Evidence: PMID 8171289
   Note: Hydrolysis of phosphatidylethanolamine by human pancreatic phospholipase A2.

134. Formation of 1-Eicosadienoylglycerophosphocholine (Delta 11, 14) by Phospholipase A2, EC 3.1.1.4
   H2O + Phosphatidylcholine (homo sapiens) => H+ + R total 2 position + 1-Eicosadienoylglycerophosphocholine (Delta 11,14)  (cytosol)
   Genes: PLA2G6 or PLA2G2A or PLA2G6 or PLA2G3 or PLA2G4A or PLA2G12A or PLA2G5 or PLA2G2F or PLA2G4B or PLA2G4E
   Evidence: PMID 8171289
   Note: Hydrolysis of phosphatidylethanolamine by human pancreatic phospholipase A2.

135. Formation of 1-Eicosatrienoylglycerophosphocholine (Delta 11, 14, 17) by Phospholipase A2, EC 3.1.1.4
   H2O + Phosphatidylcholine (homo sapiens) => H+ + R total 2 position + 1-Eicosatrienoylglycerophosphocholine (Delta 11, 14, 17)  (cytosol)
   Genes: PLA2G6 or PLA2G2A or PLA2G6 or PLA2G3 or PLA2G4A or PLA2G12A or PLA2G5 or PLA2G2F or PLA2G4B or PLA2G4E
   Evidence: PMID 8171289
   Note: Hydrolysis of phosphatidylethanolamine by human pancreatic phospholipase A2.

136. Formation of 1-Heptadecanoylglycerophosphocholine by Phospholipase A2, EC 3.1.1.4
   H2O + Phosphatidylcholine (homo sapiens) => H+ + R total 2 position + 1-Heptadecanoylglycerophosphocholine  (cytosol)
   Genes: PLA2G6 or PLA2G2A or PLA2G6 or PLA2G3 or PLA2G4A or PLA2G12A or PLA2G5 or PLA2G2F or PLA2G4B or PLA2G4E
   Evidence: PMID 19570538, 18220755
   Note: Lysophopshatidyl-choline (LPC) is derived from polar surface phosphatidylcholine (PC) of lipoproteins or from cell membrane-derived PC as a result of phospholipase A2 (PLA2) [8,9]. There is also a phospholipase A1 (PLA1), which is able to cleave the sn-1 ester bond [10]. Appreciable amounts of LPC are either formed in plasma by endothelial lipase [10] or by lecithin-cholesterol acyltransferase (LCAT) secreted from the liver to catalyse the transfer of fatty acids, preferentially linoleate which is in sn-2 position of phosphatidylcholine, to free cholesterol in plasma for the formation of chole

137. Formation of 1-Linoleoylglycerophosphocholine (Delta 9, 12) by Phospholipase A2, EC 3.1.1.4
   H2O + Phosphatidylcholine (homo sapiens) => H+ + R total 2 position + 1-Linoleoylglycerophosphocholine (Delta 9,12)  (cytosol)
   Genes: PLA2G6 or PLA2G2A or PLA2G6 or PLA2G3 or PLA2G4A or PLA2G12A or PLA2G5 or PLA2G2F or PLA2G4B or PLA2G4E
   Evidence: PMID 1464738
   Note: Phosphatidylinositol hydrolysis by phospholipase A2 and C activities in human peripheral blood neutrophils.

138. Ethanolamine-Phosphate Phospho-Lyase (Deaminating), EC 2.6.1.15
   H2O + Ethanolamine phosphate => Ammonium + Phosphate + Acetaldehyde  (cytosol)
   Genes: ETNPPL
   Evidence: PMID 12850267, 1296212, 3003500, 4762917, 4797019, 4822504, 5059882

139. Sphinganine-1-Phosphate Pamlmitaldehyde-Lyase Sphingolipid Metabolism, EC 1.14.19.1
   Ethanolamine phosphate + Hexadecanal C16H32O => Sphinganine 1 phosphate C18H39NO5P  (cytosol)
   Genes: SGPL1
   Evidence: PMID 15907797, 17530838, 18286258

140. Phospholipase D, EC 3.1.3.66
   H2O + Phosphatidylserine (homo sapiens) => H+ + Phosphatidic acid (homo sapiens) + L-Serine  (cytosol)
   Genes: PLD2
   Evidence: PMID 7556092
   Note: Recin 1 had irreversible version - PI35P3P - GPR from PI35P3P was added - May 2011 IT

141. Psdm_Hsc
   H+ + Phosphatidylserine (homo sapiens) => CO2 + Phosphatidylethanolamine (homo sapiens)  (cytosol)
   Evidence: PMID 12904817
   Note: AH: 3-hydroxycinnamic acid (coumaric acid) produced by gut bacteria is absorbed in the gut and excrted in urine.

142. Platelet-Activating Factor Acetylhydrolase, EC 1.5.1.2
   H2O + 1-alkyl 2-acteylglycerol 3-phosphocholine (homo sapiens) => H+ + Acetate + 1-alkyl 2-lysoglycerol 3-phosphocholine  (cytosol)
   Genes: (PAFAH2) or (PAFAH1B2 and PAFAH1B3) or (PAFAH1B2 and PAFAH1B3 and PAFAH1B1)
   Evidence: PMID 11996015, 15579107, 2574990
   Note: PRO1x is irreversible in the other direction

143. Alkyl Glycerol Phosphocholine Acetyl Transferase
   Acetyl-CoA + 1-alkyl 2-lysoglycerol 3-phosphocholine => CoA + 1-alkyl 2-acteylglycerol 3-phosphocholine (homo sapiens)  (cytosol)
   Evidence: PMID 10856717
   Note: omega hydroxylation of leukotriene B4 - see CYP4F3 NJ

144. Phospholipase A2
   H2O + Phosphatidylcholine (homo sapiens) => H+ + Lysophosphatidylcholine (homo sapiens) + R total 2 position  (d)
   Genes: PLA2G5 or PLA2G1B or PLA2G12A or PLA2G2F or PLA2G2D or PLA2G2A or PLA2G10 or PLA2G2E
   Evidence: PMID 11879177

145. Formation of IDL
   4 Chsterol c + 4 Triacylglycerol (homo sapiens) + 0.5 ApoB100 + 0.5 ApoE => Intermediate Density Lipoprotein  (d)

146. Degradation of IDL
   4 H2O + Intermediate Density Lipoprotein => 4 Chsterol c + 4 Rtotal c + 4 R total 2 position + 4 R total 3 position + 4 Glycerol + 0.5 ApoB100 + 0.5 ApoE  (d)
   Evidence: PMID 18841274
   Note: vit K release into lymph via chylomicrons

147. Formation of LDL
   5 Chsterol c + 2 Phosphatidylcholine (homo sapiens) + Triacylglycerol (homo sapiens) + 2 ApoB100 => Low Density Lipoprotein  (d)
   Note: transported in chylomicrons into lymph

148. Degradation of LDL
   H2O + Low Density Lipoprotein => 5 Chsterol c + 2 Phosphatidylcholine (homo sapiens) + Rtotal c + R total 2 position + R total 3 position + Glycerol + 2 ApoB100  (d)

149. Formation of HDL
   2 Chsterol c + 2 Phosphatidylcholine (homo sapiens) + Triacylglycerol (homo sapiens) + ApoA1 + ApoC1 + ApoC2 + ApoC3 + ApoE => High Density Lipoprotein  (d)

150. Degradation of HDL
   H2O + High Density Lipoprotein => 2 Chsterol c + 2 Phosphatidylcholine (homo sapiens) + Rtotal c + R total 2 position + R total 3 position + Glycerol + ApoA1 + ApoC1 + ApoC2 + ApoC3 + ApoE  (d)

Subsystem: Glycerophospholipid metabolism